One subsystem of KBase model GCF_000010505.1, a genome-scale metabolic model of Porphyromonas gingivalis ATCC 33277: 6 reactions and 3 genes.
The model file names no subsystems; reactions are grouped by the subsystem or pathway that their identifiers have in BiGG, VMH, KEGG or MetaCyc, so a group may be only a fragment of its pathway.

1. UDP-N-acetylmuramoyl-L-alanyl-D-glutamate:(L)-meso-2,6-diaminoheptanedioate gamma-ligase (ADP-forming), EC 6.3.2.13
   ATP + meso-2,6-Diaminopimelate + UDP-N-acetylmuramoyl-L-alanyl-D-glutamate -> ADP + Phosphate + H+ + UDP-N-acetylmuramoyl-L-alanyl-D-gamma-glutamyl-meso-2-6-diaminopimelate  (cytosol)
   Genes: PGN_RS02970
   KEGG R02788

2. UDP-N-acetylmuramoyl-L-alanyl-D-glutamyl-meso-2,6-diaminoheptanedioate:D-alanyl-D-alanine ligase(ADP-forming), EC 6.3.2.10, 6.3.2.15
   ATP + Ala-Ala + UDP-N-acetylmuramoyl-L-alanyl-D-gamma-glutamyl-meso-2-6-diaminopimelate -> ADP + Phosphate + H+ + UDP-N-acetylmuramoyl-L-alanyl-D-glutamyl-6-carboxy-L-lysyl-D-alanyl- D-alanine  (cytosol)
   KEGG R04617

3. meso-2,6-diaminoheptanedioate:NADP+ oxidoreductase (deaminating), EC 1.4.1.16
   H2O + NADP + meso-2,6-Diaminopimelate <-> NADPH + NH3 + H+ + L-2-Amino-6-oxopimelate  (cytosol)
   Genes: PGN_RS03960
   KEGG R02755

4. rxn03012, EC 3.5.99.-
   L-2-Amino-6-oxopimelate <-> H2O + H+ + tetrahydrodipicolinate  (cytosol)
   KEGG R04336

5. meso-2,6-diaminoheptanedioate carboxy-lyase (L-lysine-forming), EC 4.1.1.20
   H+ + meso-2,6-Diaminopimelate -> CO2 + L-Lysine  (cytosol)
   Genes: lysA and lysA
   KEGG R00451

6. 2,3,4,5-Tetrahydrodipicolinate:NADP+ oxidoreductase, EC 1.3.1.26
   NADPH + H+ + Dihydrodipicolinate -> NADP + tetrahydrodipicolinate  (cytosol)
   KEGG R04199

Genes: PGN_RS02970, PGN_RS03960, lysA

Subsystem: Lysine biosynthesis